AGORA2 Escherichia coli KTE53: Transport, periplasmatic (part 6 of 6)
Organism: Escherichia coli KTE53
1135 reactions.

957. beta-glucuronidase reaction product export SCH 57871, periplasmatic (SCH_57871tepp)
   SCH 57871 [cytosol] => SCH 57871 [periplasm]

958. SCH 57871 diffusion extracellular to periplasm (SCH_57871tex)
   SCH 57871 [extracellular space] <=> SCH 57871 [periplasm]

959. selenite diffusion extracellular to periplasm (SELNItex)
   selenite [extracellular space] <=> selenite [periplasm]

960. selenate diffusion extracellular to periplasm (SELtex)
   selenate [extracellular space] <=> selenate [periplasm]

961. D-serine diffusion extracellular to periplasm (SER_Dtex)
   D-serine [extracellular space] <=> D-serine [periplasm]

962. d_Serine transport via proton symport, periplasmatic (DSERt2rpp)
   H+ [periplasm] + D-serine [periplasm] <=> H+ [cytosol] + D-serine [cytosol]

963. L-serine diffusion extracellular to periplasm (SER_Ltex)
   L-serine [extracellular space] <=> L-serine [periplasm]

964. Major Facilitator (Mfs) Tcdb:2.A.18.8.1, periplasmatic (r2471pp)
   H+ [periplasm] + L-serine [periplasm] => H+ [cytosol] + L-serine [cytosol]

965. Major Facilitator (Mfs) Tcdb:2.A.1.44.1, periplasmatic (r2526pp)
   L-serine [periplasm] <=> L-serine [cytosol]

966. Nw 1689 Acyl Glucuronide diffusion extracellular to periplasm (SFND_1689_GLCtex)
   Nw 1689 Acyl Glucuronide [extracellular space] <=> Nw 1689 Acyl Glucuronide [periplasm]

967. Glucuronate transport in via proton symport Nw 1689 Acyl Glucuronide, periplasmatic (SFND_1689_GLCt2pp)
   H+ [periplasm] + Nw 1689 Acyl Glucuronide [periplasm] => H+ [cytosol] + Nw 1689 Acyl Glucuronide [cytosol]

968. beta-glucuronidase reaction product export Nw 1689 (N-Dealkylated Safinamide), periplasmatic (SFND_1689tepp)
   Nw 1689 (N-Dealkylated Safinamide) [cytosol] => Nw 1689 (N-Dealkylated Safinamide) [periplasm]

969. Nw 1689 (N-Dealkylated Safinamide) diffusion extracellular to periplasm (SFND_1689tex)
   Nw 1689 (N-Dealkylated Safinamide) [extracellular space] <=> Nw 1689 (N-Dealkylated Safinamide) [periplasm]

970. Sulfathiazole Glucuronide diffusion extracellular to periplasm (SFTZ_GLCtex)
   Sulfathiazole Glucuronide [extracellular space] <=> Sulfathiazole Glucuronide [periplasm]

971. Glucuronate transport in via proton symport Sulfathiazole Glucuronide, periplasmatic (SFTZ_GLCt2pp)
   H+ [periplasm] + Sulfathiazole Glucuronide [periplasm] => H+ [cytosol] + Sulfathiazole Glucuronide [cytosol]

972. beta-glucuronidase reaction product export Sulfathiazole, periplasmatic (SFTZtepp)
   Sulfathiazole [cytosol] => Sulfathiazole [periplasm]

973. Sulfathiazole diffusion extracellular to periplasm (SFTZtex)
   Sulfathiazole [extracellular space] <=> Sulfathiazole [periplasm]

974. Siroheme diffusion extracellular to periplasm (SHEMEtex)
   Siroheme [extracellular space] <=> Siroheme [periplasm]

975. Siroheme transport via ABC system, periplasmatic (SHEMEabcpp)
   ATP [cytosol] + H2O [cytosol] + Siroheme [periplasm] => ADP [cytosol] + H+ [cytosol] + phosphate [cytosol] + Siroheme [cytosol]

976. simvastatin-acyl-glucuronide diffusion extracellular to periplasm (SIMVGLUCtex)
   simvastatin-acyl-glucuronide [extracellular space] <=> simvastatin-acyl-glucuronide [periplasm]

977. Glucuronate transport in via proton symport simvastatin-acyl-glucuronide, periplasmatic (SIMVGLUCt2pp)
   H+ [periplasm] + simvastatin-acyl-glucuronide [periplasm] => H+ [cytosol] + simvastatin-acyl-glucuronide [cytosol]

978. 2-Sulfamoylacetylphenol Glucuronide diffusion extracellular to periplasm (SMAP_GLCtex)
   2-Sulfamoylacetylphenol Glucuronide [extracellular space] <=> 2-Sulfamoylacetylphenol Glucuronide [periplasm]

979. Glucuronate transport in via proton symport 2-Sulfamoylacetylphenol Glucuronide, periplasmatic (SMAP_GLCt2pp)
   H+ [periplasm] + 2-Sulfamoylacetylphenol Glucuronide [periplasm] => H+ [cytosol] + 2-Sulfamoylacetylphenol Glucuronide [cytosol]

980. beta-glucuronidase reaction product export 2-Sulfamoylacetylphenol, periplasmatic (SMAPtepp)
   2-Sulfamoylacetylphenol [cytosol] => 2-Sulfamoylacetylphenol [periplasm]

981. 2-Sulfamoylacetylphenol diffusion extracellular to periplasm (SMAPtex)
   2-Sulfamoylacetylphenol [extracellular space] <=> 2-Sulfamoylacetylphenol [periplasm]

982. beta-glucuronidase reaction product export simvastatin dihydroxy acid form, periplasmatic (SMVACIDtepp)
   simvastatin dihydroxy acid form [cytosol] => simvastatin dihydroxy acid form [periplasm]

983. simvastatin dihydroxy acid form diffusion extracellular to periplasm (SMVACIDtex)
   simvastatin dihydroxy acid form [extracellular space] <=> simvastatin dihydroxy acid form [periplasm]

984. SN38 glucuronide diffusion extracellular to periplasm (SN38Gtex)
   SN38 glucuronide [extracellular space] <=> SN38 glucuronide [periplasm]

985. Glucuronate transport in via proton symport SN38 glucuronide, periplasmatic (SN38Gt2pp)
   H+ [periplasm] + SN38 glucuronide [periplasm] => H+ [cytosol] + SN38 glucuronide [cytosol]

986. beta-glucuronidase reaction product export SN-38 (active metabolite of irinotecan), periplasmatic (SN38tepp)
   SN-38 [cytosol] => SN-38 [periplasm]

987. SN-38 diffusion extracellular to periplasm (SN38tex)
   SN-38 [extracellular space] <=> SN-38 [periplasm]

988. sulfate diffusion extracellular to periplasm (SO4tex)
   sulfate [extracellular space] <=> sulfate [periplasm]

989. sulfate transport in via proton symport, periplasmatic (SO4t2pp)
   H+ [periplasm] + sulfate [periplasm] <=> H+ [cytosol] + sulfate [cytosol]

990. sulfate transport via ABC system, periplasmatic (SULabcpp), EC 3.6.3.25
   ATP [cytosol] + H2O [cytosol] + sulfate [periplasm] => ADP [cytosol] + H+ [cytosol] + phosphate [cytosol] + sulfate [cytosol]

991. Spermidine diffusion extracellular to periplasm (SPMDtex)
   Spermidine [extracellular space] <=> Spermidine [periplasm]

992. spermidine transport via ABC system, periplasmatic (SPMDabcpp), EC 3.6.3.31
   ATP [cytosol] + H2O [cytosol] + Spermidine [periplasm] => ADP [cytosol] + H+ [cytosol] + phosphate [cytosol] + Spermidine [cytosol]

993. Sulfinpyrazone Glucuronide diffusion extracellular to periplasm (SPZ_GLCtex)
   Sulfinpyrazone Glucuronide [extracellular space] <=> Sulfinpyrazone Glucuronide [periplasm]

994. Glucuronate transport in via proton symport Sulfinpyrazone Glucuronide, periplasmatic (SPZ_GLCt2pp)
   H+ [periplasm] + Sulfinpyrazone Glucuronide [periplasm] => H+ [cytosol] + Sulfinpyrazone Glucuronide [cytosol]

995. Sulfinpyrazone Sulfone Glucuronide diffusion extracellular to periplasm (SPZ_SFN_GLCtex)
   Sulfinpyrazone Sulfone Glucuronide [extracellular space] <=> Sulfinpyrazone Sulfone Glucuronide [periplasm]

996. Glucuronate transport in via proton symport Sulfinpyrazone Sulfone Glucuronide, periplasmatic (SPZ_SFN_GLCt2pp)
   H+ [periplasm] + Sulfinpyrazone Sulfone Glucuronide [periplasm] => H+ [cytosol] + Sulfinpyrazone Sulfone Glucuronide [cytosol]

997. beta-glucuronidase reaction product export Sulfinpyrazone Sulfone, periplasmatic (SPZ_SFNtepp)
   Sulfinpyrazone Sulfone [cytosol] => Sulfinpyrazone Sulfone [periplasm]

998. Sulfinpyrazone Sulfone diffusion extracellular to periplasm (SPZ_SFNtex)
   Sulfinpyrazone Sulfone [extracellular space] <=> Sulfinpyrazone Sulfone [periplasm]

999. beta-glucuronidase reaction product export Sulfinpyrazone, periplasmatic (SPZtepp)
   Sulfinpyrazone [cytosol] => Sulfinpyrazone [periplasm]

1000. Sulfinpyrazone diffusion extracellular to periplasm (SPZtex)
   Sulfinpyrazone [extracellular space] <=> Sulfinpyrazone [periplasm]

1001. Sitagliptin M3 (Ether Glucuronide Conjugate Of A Hydroxylated Derivative) diffusion extracellular to periplasm (STG_M3tex)
   Sitagliptin M3 (Ether Glucuronide Conjugate Of A Hydroxylated Derivative) [extracellular space] <=> Sitagliptin M3 (Ether Glucuronide Conjugate Of A Hydroxylated Derivative) [periplasm]

1002. Glucuronate transport in via proton symport Sitagliptin M3 (Ether Glucuronide Conjugate Of A Hydroxylated Derivative), periplasm... <Preview truncated at 128 characters> (STG_M3t2pp)
   H+ [periplasm] + Sitagliptin M3 (Ether Glucuronide Conjugate Of A Hydroxylated Derivative) [periplasm] => H+ [cytosol] + Sitagliptin M3 (Ether Glucuronide Conjugate Of A Hydroxylated Derivative) [cytosol]

1003. Sitagliptin M4 (N-Carbomyl Glucuronide Conjugate) diffusion extracellular to periplasm (STG_M4tex)
   Sitagliptin M4 (N-Carbomyl Glucuronide Conjugate) [extracellular space] <=> Sitagliptin M4 (N-Carbomyl Glucuronide Conjugate) [periplasm]

1004. Glucuronate transport in via proton symport Sitagliptin M4 (N-Carbomyl Glucuronide Conjugate), periplasmatic (STG_M4t2pp)
   H+ [periplasm] + Sitagliptin M4 (N-Carbomyl Glucuronide Conjugate) [periplasm] => H+ [cytosol] + Sitagliptin M4 (N-Carbomyl Glucuronide Conjugate) [cytosol]

1005. beta-glucuronidase reaction product export Sitagliptin, periplasmatic (STGtepp)
   Sitagliptin [cytosol] => Sitagliptin [periplasm]

1006. Sitagliptin diffusion extracellular to periplasm (STGtex)
   Sitagliptin [extracellular space] <=> Sitagliptin [periplasm]

1007. Stachyose diffusion extracellular to periplasm (STYStex)
   Stachyose [extracellular space] <=> Stachyose [periplasm]

1008. stachyose transport via ABC system (import), periplasmatic (STYSabcpp)
   ATP [cytosol] + H2O [cytosol] + Stachyose [periplasm] => ADP [cytosol] + H+ [cytosol] + phosphate [cytosol] + Stachyose [cytosol]

1009. Sucrose diffusion extracellular to periplasm (SUCRtex)
   Sucrose [extracellular space] <=> Sucrose [periplasm]

1010. sucrose transport via PEP:Pyr PTS, periplasmatic (SUCptspp)
   Phosphoenolpyruvate [cytosol] + Sucrose [periplasm] => Pyruvate [cytosol] + Sucrose 6-phosphate [cytosol]

1011. sulfoacetate diffusion extracellular to periplasm (SULFACtex)
   sulfoacetate [extracellular space] <=> sulfoacetate [periplasm]

1012. sulfoacetate transport via ABC system, periplasmatic (SULFACabcpp)
   ATP [cytosol] + H2O [cytosol] + sulfoacetate [periplasm] => ADP [cytosol] + H+ [cytosol] + phosphate [cytosol] + sulfoacetate [cytosol]

1013. S-4-Hydroxywarfarin Glucuronate diffusion extracellular to periplasm (S_4OH_WARF_GLCtex)
   S-4-Hydroxywarfarin Glucuronate [extracellular space] <=> S-4-Hydroxywarfarin Glucuronate [periplasm]

1014. Glucuronate transport in via proton symport S-4-Hydroxywarfarin Glucuronate, periplasmatic (S_4OH_WARF_GLCt2pp)
   S-4-Hydroxywarfarin Glucuronate [periplasm] + H+ [periplasm] => S-4-Hydroxywarfarin Glucuronate [cytosol] + H+ [cytosol]

1015. beta-glucuronidase reaction product export S-4-Hydroxywarfarin, periplasmatic (S_4OH_WARFtepp)
   S-4-Hydroxywarfarin [cytosol] => S-4-Hydroxywarfarin [periplasm]

1016. S-4-Hydroxywarfarin diffusion extracellular to periplasm (S_4OH_WARFtex)
   S-4-Hydroxywarfarin [extracellular space] <=> S-4-Hydroxywarfarin [periplasm]

1017. S-6-Hydroxywarfarin Glucuronate diffusion extracellular to periplasm (S_6OH_WARF_GLCtex)
   S-6-Hydroxywarfarin Glucuronate [extracellular space] <=> S-6-Hydroxywarfarin Glucuronate [periplasm]

1018. Glucuronate transport in via proton symport S-6-Hydroxywarfarin Glucuronate, periplasmatic (S_6OH_WARF_GLCt2pp)
   S-6-Hydroxywarfarin Glucuronate [periplasm] + H+ [periplasm] => S-6-Hydroxywarfarin Glucuronate [cytosol] + H+ [cytosol]

1019. beta-glucuronidase reaction product export S-6-Hydroxywarfarin, periplasmatic (S_6OH_WARFtepp)
   S-6-Hydroxywarfarin [cytosol] => S-6-Hydroxywarfarin [periplasm]

1020. S-6-Hydroxywarfarin diffusion extracellular to periplasm (S_6OH_WARFtex)
   S-6-Hydroxywarfarin [extracellular space] <=> S-6-Hydroxywarfarin [periplasm]

1021. D-Tagaturonate diffusion extracellular to periplasm (TAGURtex)
   D-Tagaturonate [extracellular space] <=> D-Tagaturonate [periplasm]

1022. D-Tagaturonate transport via ABC system, periplasmatic (TAGURabcpp)
   ATP [cytosol] + H2O [cytosol] + D-Tagaturonate [periplasm] => ADP [cytosol] + H+ [cytosol] + phosphate [cytosol] + D-Tagaturonate [cytosol]

1023. N-(2-Methyl-3-Chlorophenyl)-Anthranilic Acid diffusion extracellular to periplasm (TATtex)
   N-(2-Methyl-3-Chlorophenyl)-Anthranilic Acid [extracellular space] <=> N-(2-Methyl-3-Chlorophenyl)-Anthranilic Acid [periplasm]

1024. Glucuronate transport in via proton symport N-(2-Methyl-3-Chlorophenyl)-Anthranilic Acid, periplasmatic (TATt2pp)
   H+ [periplasm] + N-(2-Methyl-3-Chlorophenyl)-Anthranilic Acid [periplasm] => H+ [cytosol] + N-(2-Methyl-3-Chlorophenyl)-Anthranilic Acid [cytosol]

1025. Taurine diffusion extracellular to periplasm (TAURtex)
   Taurine [extracellular space] <=> Taurine [periplasm]

1026. taurine transport via ABC system, periplasmatic (TAURabcpp), EC 3.6.3.36
   ATP [cytosol] + H2O [cytosol] + Taurine [periplasm] => ADP [cytosol] + H+ [cytosol] + phosphate [cytosol] + Taurine [cytosol]

1027. Taurocholate diffusion extracellular to periplasm (TCHOLAtex)
   taurocholate [extracellular space] <=> taurocholate [periplasm]

1028. taurochenodeoxycholate diffusion extracellular to periplasm (TDCHOLAtex)
   taurochenodeoxycholate [extracellular space] <=> taurochenodeoxycholate [periplasm]

1029. Taurodeoxycholic acid diffusion extracellular to periplasm (TDECHOLAtex)
   Taurodeoxycholic acid [extracellular space] <=> Taurodeoxycholic acid [periplasm]

1030. Troglitazone Glucuronide diffusion extracellular to periplasm (TGZ_GLCtex)
   Troglitazone Glucuronide [extracellular space] <=> Troglitazone Glucuronide [periplasm]

1031. Glucuronate transport in via proton symport Troglitazone Glucuronide, periplasmatic (TGZ_GLCt2pp)
   H+ [periplasm] + Troglitazone Glucuronide [periplasm] => H+ [cytosol] + Troglitazone Glucuronide [cytosol]

1032. beta-glucuronidase reaction product export Troglitazone, periplasmatic (TGZtepp)
   Troglitazone [cytosol] => Troglitazone [periplasm]

1033. Troglitazone diffusion extracellular to periplasm (TGZtex)
   Troglitazone [extracellular space] <=> Troglitazone [periplasm]

1034. Tetrahydrofolate secretion, periplasmatic (THFtepp)
   5,6,7,8-Tetrahydrofolate [cytosol] => 5,6,7,8-Tetrahydrofolate [periplasm]

1035. 5,6,7,8-Tetrahydrofolate diffusion extracellular to periplasm (THFtex)
   5,6,7,8-Tetrahydrofolate [extracellular space] <=> 5,6,7,8-Tetrahydrofolate [periplasm]

1036. Thiamin diffusion extracellular to periplasm (THMtex)
   Thiamin [extracellular space] <=> Thiamin [periplasm]

1037. thiamine transport via ABC system, periplasmatic (THMabcpp)
   ATP [cytosol] + H2O [cytosol] + Thiamin [periplasm] => ADP [cytosol] + H+ [cytosol] + phosphate [cytosol] + Thiamin [cytosol]

1038. Thiamine Transport in via Proton Antiport, periplasmatic (THMt3pp)
   H+ [cytosol] + Thiamin [periplasm] <=> H+ [periplasm] + Thiamin [cytosol]

1039. L-threonine diffusion extracellular to periplasm (THR_Ltex)
   L-threonine [extracellular space] <=> L-threonine [periplasm]

1040. L-threonine reversible transport via proton symport, periplasmatic (THRt2rpp)
   H+ [periplasm] + L-threonine [periplasm] <=> H+ [cytosol] + L-threonine [cytosol]

1041. beta-glucuronidase reaction product export thiomethyl-sulphoxide-conjugate-acetaminophen, periplasmatic (THSACMPtepp)
   thiomethyl-sulphoxide-conjugate-acetaminophen [cytosol] => thiomethyl-sulphoxide-conjugate-acetaminophen [periplasm]

1042. thiomethyl-sulphoxide-conjugate-acetaminophen diffusion extracellular to periplasm (THSACMPtex)
   thiomethyl-sulphoxide-conjugate-acetaminophen [extracellular space] <=> thiomethyl-sulphoxide-conjugate-acetaminophen [periplasm]

1043. Thymidine diffusion extracellular to periplasm (THYMDtex)
   Thymidine [extracellular space] <=> Thymidine [periplasm]

1044. Thymidine Transport in via Proton Symport Reversible, periplasmatic (THMDt2rpp)
   H+ [periplasm] + Thymidine [periplasm] <=> H+ [cytosol] + Thymidine [cytosol]

1045. beta-glucuronidase reaction product export Tolfenamic Acid 1A, periplasmatic (TLF_A_1Atepp)
   Tolfenamic Acid 1A [cytosol] => Tolfenamic Acid 1A [periplasm]

1046. Tolfenamic Acid 1A diffusion extracellular to periplasm (TLF_A_1Atex)
   Tolfenamic Acid 1A [extracellular space] <=> Tolfenamic Acid 1A [periplasm]

1047. beta-glucuronidase reaction product export Tolfenamic Acid 1B, periplasmatic (TLF_A_1Btepp)
   Tolfenamic Acid 1B [cytosol] => Tolfenamic Acid 1B [periplasm]

1048. Tolfenamic Acid 1B diffusion extracellular to periplasm (TLF_A_1Btex)
   Tolfenamic Acid 1B [extracellular space] <=> Tolfenamic Acid 1B [periplasm]

1049. beta-glucuronidase reaction product export Tolfenamic Acid 1X, periplasmatic (TLF_A_1Xtepp)
   Tolfenamic Acid 1X [cytosol] => Tolfenamic Acid 1X [periplasm]

1050. Tolfenamic Acid 1X diffusion extracellular to periplasm (TLF_A_1Xtex)
   Tolfenamic Acid 1X [extracellular space] <=> Tolfenamic Acid 1X [periplasm]

1051. beta-glucuronidase reaction product export Tolfenamic Acid 2A, periplasmatic (TLF_A_2Atepp)
   Tolfenamic Acid 2A [cytosol] => Tolfenamic Acid 2A [periplasm]

1052. Tolfenamic Acid 2A diffusion extracellular to periplasm (TLF_A_2Atex)
   Tolfenamic Acid 2A [extracellular space] <=> Tolfenamic Acid 2A [periplasm]

1053. beta-glucuronidase reaction product export Tolfenamic Acid 2, periplasmatic (TLF_A_2tepp)
   Tolfenamic Acid 2 [cytosol] => Tolfenamic Acid 2 [periplasm]

1054. Tolfenamic Acid 2 diffusion extracellular to periplasm (TLF_A_2tex)
   Tolfenamic Acid 2 [extracellular space] <=> Tolfenamic Acid 2 [periplasm]

1055. beta-glucuronidase reaction product export Tolfenamic Acid 3, periplasmatic (TLF_A_3tepp)
   Tolfenamic Acid 3 [cytosol] => Tolfenamic Acid 3 [periplasm]

1056. Tolfenamic Acid 3 diffusion extracellular to periplasm (TLF_A_3tex)
   Tolfenamic Acid 3 [extracellular space] <=> Tolfenamic Acid 3 [periplasm]

1057. beta-glucuronidase reaction product export Tolfenamic Acid 4, periplasmatic (TLF_A_4tepp)
   Tolfenamic Acid 4 [cytosol] => Tolfenamic Acid 4 [periplasm]

1058. Tolfenamic Acid 4 diffusion extracellular to periplasm (TLF_A_4tex)
   Tolfenamic Acid 4 [extracellular space] <=> Tolfenamic Acid 4 [periplasm]

1059. N-(2-Hydroxymethyl-3-Chlorophenyl)-Anthranilic Acid  diffusion extracellular to periplasm (TLF_A_M1tex)
   N-(2-Hydroxymethyl-3-Chlorophenyl)-Anthranilic Acid [extracellular space] <=> N-(2-Hydroxymethyl-3-Chlorophenyl)-Anthranilic Acid [periplasm]

1060. Glucuronate transport in via proton symport N-(2-Hydroxymethyl-3-Chlorophenyl)-Anthranilic Acid, periplasmatic (TLF_A_M1t2pp)
   H+ [periplasm] + N-(2-Hydroxymethyl-3-Chlorophenyl)-Anthranilic Acid [periplasm] => H+ [cytosol] + N-(2-Hydroxymethyl-3-Chlorophenyl)-Anthranilic Acid [cytosol]

1061. N-(2-Hydroxymethyl-3-Chloro-4-Hydroxyphenyl)-Anthranilic Acid  diffusion extracellular to periplasm (TLF_A_M2tex)
   N-(2-Hydroxymethyl-3-Chloro-4-Hydroxyphenyl)-Anthranilic Acid [extracellular space] <=> N-(2-Hydroxymethyl-3-Chloro-4-Hydroxyphenyl)-Anthranilic Acid [periplasm]

1062. Glucuronate transport in via proton symport N-(2-Hydroxymethyl-3-Chloro-4-Hydroxyphenyl)-Anthranilic Acid, periplasmatic (TLF_A_M2t2pp)
   H+ [periplasm] + N-(2-Hydroxymethyl-3-Chloro-4-Hydroxyphenyl)-Anthranilic Acid [periplasm] => H+ [cytosol] + N-(2-Hydroxymethyl-3-Chloro-4-Hydroxyphenyl)-Anthranilic Acid [cytosol]

1063. N-(2-Formyl-3-Chlorophenyl) Anthranilic Acid  diffusion extracellular to periplasm (TLF_A_M3tex)
   N-(2-Formyl-3-Chlorophenyl) Anthranilic Acid [extracellular space] <=> N-(2-Formyl-3-Chlorophenyl) Anthranilic Acid [periplasm]

1064. Glucuronate transport in via proton symport N-(2-Formyl-3-Chlorophenyl) Anthranilic Acid, periplasmatic (TLF_A_M3t2pp)
   H+ [periplasm] + N-(2-Formyl-3-Chlorophenyl) Anthranilic Acid [periplasm] => H+ [cytosol] + N-(2-Formyl-3-Chlorophenyl) Anthranilic Acid [cytosol]

1065. Tolfenamic Acid M4A diffusion extracellular to periplasm (TLF_A_M4Atex)
   Tolfenamic Acid M4A [extracellular space] <=> Tolfenamic Acid M4A [periplasm]

1066. Glucuronate transport in via proton symport Tolfenamic Acid M4A, periplasmatic (TLF_A_M4At2pp)
   H+ [periplasm] + Tolfenamic Acid M4A [periplasm] => H+ [cytosol] + Tolfenamic Acid M4A [cytosol]

1067. N-(2-Methyl-3- Chloro-4-Hydroxyphenyl)-Anthranilic Acid  diffusion extracellular to periplasm (TLF_A_M4tex)
   N-(2-Methyl-3- Chloro-4-Hydroxyphenyl)-Anthranilic Acid [extracellular space] <=> N-(2-Methyl-3- Chloro-4-Hydroxyphenyl)-Anthranilic Acid [periplasm]

1068. Glucuronate transport in via proton symport N-(2-Methyl-3- Chloro-4-Hydroxyphenyl)-Anthranilic Acid, periplasmatic (TLF_A_M4t2pp)
   H+ [periplasm] + N-(2-Methyl-3- Chloro-4-Hydroxyphenyl)-Anthranilic Acid [periplasm] => H+ [cytosol] + N-(2-Methyl-3- Chloro-4-Hydroxyphenyl)-Anthranilic Acid [cytosol]

1069. Tolfenamic Acid M5A diffusion extracellular to periplasm (TLF_A_M5Atex)
   Tolfenamic Acid M5A [extracellular space] <=> Tolfenamic Acid M5A [periplasm]

1070. Glucuronate transport in via proton symport Tolfenamic Acid M5A, periplasmatic (TLF_A_M5At2pp)
   H+ [periplasm] + Tolfenamic Acid M5A [periplasm] => H+ [cytosol] + Tolfenamic Acid M5A [cytosol]

1071. Tolfenamic Acid M5B diffusion extracellular to periplasm (TLF_A_M5Btex)
   Tolfenamic Acid M5B [extracellular space] <=> Tolfenamic Acid M5B [periplasm]

1072. Glucuronate transport in via proton symport Tolfenamic Acid M5B, periplasmatic (TLF_A_M5Bt2pp)
   H+ [periplasm] + Tolfenamic Acid M5B [periplasm] => H+ [cytosol] + Tolfenamic Acid M5B [cytosol]

1073. N-(2-Methyl-3-Chloro-5-Hydroxyphenyl)-Anthranilic Acid  diffusion extracellular to periplasm (TLF_A_M5tex)
   N-(2-Methyl-3-Chloro-5-Hydroxyphenyl)-Anthranilic Acid [extracellular space] <=> N-(2-Methyl-3-Chloro-5-Hydroxyphenyl)-Anthranilic Acid [periplasm]

1074. Glucuronate transport in via proton symport N-(2-Methyl-3-Chloro-5-Hydroxyphenyl)-Anthranilic Acid, periplasmatic (TLF_A_M5t2pp)
   H+ [periplasm] + N-(2-Methyl-3-Chloro-5-Hydroxyphenyl)-Anthranilic Acid [periplasm] => H+ [cytosol] + N-(2-Methyl-3-Chloro-5-Hydroxyphenyl)-Anthranilic Acid [cytosol]

1075. beta-glucuronidase reaction product export N-(2-Methyl-3-Chloro-5-Hydroxyphenyl)-Anthranilic Acid, periplasmatic (TLF_A_M5tepp)
   N-(2-Methyl-3-Chloro-5-Hydroxyphenyl)-Anthranilic Acid [cytosol] => N-(2-Methyl-3-Chloro-5-Hydroxyphenyl)-Anthranilic Acid [periplasm]

1076. N-(2-Carboxy-3-Chlorophenyl)-Anthranilic Acid  diffusion extracellular to periplasm (TLF_A_M6tex)
   N-(2-Carboxy-3-Chlorophenyl)-Anthranilic Acid [extracellular space] <=> N-(2-Carboxy-3-Chlorophenyl)-Anthranilic Acid [periplasm]

1077. Glucuronate transport in via proton symport N-(2-Carboxy-3-Chlorophenyl)-Anthranilic Acid, periplasmatic (TLF_A_M6t2pp)
   H+ [periplasm] + N-(2-Carboxy-3-Chlorophenyl)-Anthranilic Acid [periplasm] => H+ [cytosol] + N-(2-Carboxy-3-Chlorophenyl)-Anthranilic Acid [cytosol]

1078. N-(2-Methyl-3-Chloro-4-Metoxyphenyl)-Anthranilic Acid  diffusion extracellular to periplasm (TLF_A_M9tex)
   N-(2-Methyl-3-Chloro-4-Metoxyphenyl)-Anthranilic Acid [extracellular space] <=> N-(2-Methyl-3-Chloro-4-Metoxyphenyl)-Anthranilic Acid [periplasm]

1079. Glucuronate transport in via proton symport N-(2-Methyl-3-Chloro-4-Metoxyphenyl)-Anthranilic Acid, periplasmatic (TLF_A_M9t2pp)
   H+ [periplasm] + N-(2-Methyl-3-Chloro-4-Metoxyphenyl)-Anthranilic Acid [periplasm] => H+ [cytosol] + N-(2-Methyl-3-Chloro-4-Metoxyphenyl)-Anthranilic Acid [cytosol]

1080. beta-glucuronidase reaction product export Tolfenamic Acid, periplasmatic (TLF_Atepp)
   Tolfenamic Acid [cytosol] => Tolfenamic Acid [periplasm]

1081. Tolfenamic Acid diffusion extracellular to periplasm (TLF_Atex)
   Tolfenamic Acid [extracellular space] <=> Tolfenamic Acid [periplasm]

1082. Telmisartan Glucuronide diffusion extracellular to periplasm (TLMS_GLCtex)
   Telmisartan Glucuronide [extracellular space] <=> Telmisartan Glucuronide [periplasm]

1083. Glucuronate transport in via proton symport Telmisartan Glucuronide, periplasmatic (TLMS_GLCt2pp)
   H+ [periplasm] + Telmisartan Glucuronide [periplasm] => H+ [cytosol] + Telmisartan Glucuronide [cytosol]

1084. beta-glucuronidase reaction product export Telmisartan, periplasmatic (TLMStepp)
   Telmisartan [cytosol] => Telmisartan [periplasm]

1085. Telmisartan diffusion extracellular to periplasm (TLMStex)
   Telmisartan [extracellular space] <=> Telmisartan [periplasm]

1086. beta-glucuronidase reaction product export thiomethyl-conjugate-acetaminophen, periplasmatic (TMACMPtepp)
   thiomethyl-conjugate-acetaminophen [cytosol] => thiomethyl-conjugate-acetaminophen [periplasm]

1087. thiomethyl-conjugate-acetaminophen diffusion extracellular to periplasm (TMACMPtex)
   thiomethyl-conjugate-acetaminophen [extracellular space] <=> thiomethyl-conjugate-acetaminophen [periplasm]

1088. Trimethylamine N-oxide diffusion extracellular to periplasm (TMAOtex)
   Trimethylamine N-oxide [extracellular space] <=> Trimethylamine N-oxide [periplasm]

1089. trimethylamine diffusion extracellular to periplasm (TMAtex)
   trimethylamine [extracellular space] <=> trimethylamine [periplasm]

1090. Tolcapone N-Acetyl Amino Glucuronide diffusion extracellular to periplasm (TOLCP_AC_GLCtex)
   Tolcapone N-Acetyl Amino Glucuronide [extracellular space] <=> Tolcapone N-Acetyl Amino Glucuronide [periplasm]

1091. Glucuronate transport in via proton symport Tolcapone N-Acetyl Amino Glucuronide, periplasmatic (TOLCP_AC_GLCt2pp)
   H+ [periplasm] + Tolcapone N-Acetyl Amino Glucuronide [periplasm] => H+ [cytosol] + Tolcapone N-Acetyl Amino Glucuronide [cytosol]

1092. beta-glucuronidase reaction product export Tolcapone N-Acetyl Amino Metabolite, periplasmatic (TOLCP_ACtepp)
   Tolcapone N-Acetyl Amino Metabolite [cytosol] => Tolcapone N-Acetyl Amino Metabolite [periplasm]

1093. Tolcapone N-Acetyl Amino Metabolite diffusion extracellular to periplasm (TOLCP_ACtex)
   Tolcapone N-Acetyl Amino Metabolite [extracellular space] <=> Tolcapone N-Acetyl Amino Metabolite [periplasm]

1094. Tolcapone Amine Glucuronide diffusion extracellular to periplasm (TOLCP_AM_GLCtex)
   Tolcapone Amine Glucuronide [extracellular space] <=> Tolcapone Amine Glucuronide [periplasm]

1095. Glucuronate transport in via proton symport Tolcapone Amine Glucuronide, periplasmatic (TOLCP_AM_GLCt2pp)
   H+ [periplasm] + Tolcapone Amine Glucuronide [periplasm] => H+ [cytosol] + Tolcapone Amine Glucuronide [cytosol]

1096. beta-glucuronidase reaction product export Tolcapone Amine Derivative, periplasmatic (TOLCP_AMtepp)
   Tolcapone Amine Derivative [cytosol] => Tolcapone Amine Derivative [periplasm]

1097. Tolcapone Amine Derivative diffusion extracellular to periplasm (TOLCP_AMtex)
   Tolcapone Amine Derivative [extracellular space] <=> Tolcapone Amine Derivative [periplasm]

1098. Tolcapone 3-Beta-D-Glucuronide diffusion extracellular to periplasm (TOLCP_GLCtex)
   Tolcapone 3-Beta-D-Glucuronide [extracellular space] <=> Tolcapone 3-Beta-D-Glucuronide [periplasm]

1099. Glucuronate transport in via proton symport Tolcapone 3-Beta-D-Glucuronide, periplasmatic (TOLCP_GLCt2pp)
   H+ [periplasm] + Tolcapone 3-Beta-D-Glucuronide [periplasm] => H+ [cytosol] + Tolcapone 3-Beta-D-Glucuronide [cytosol]

1100. beta-glucuronidase reaction product export Tolcapone?Ñ?è, periplasmatic (TOLCPtepp)
   Tolcapone [cytosol] => Tolcapone [periplasm]

1101. Tolcapone?Ñ?è diffusion extracellular to periplasm (TOLCPtex)
   Tolcapone [extracellular space] <=> Tolcapone [periplasm]

1102. beta-glucuronidase reaction product export Tempol Hydroxylamine, periplasmatic (TPNOHtepp)
   Tempol Hydroxylamine [cytosol] => Tempol Hydroxylamine [periplasm]

1103. Tempol Hydroxylamine diffusion extracellular to periplasm (TPNOHtex)
   Tempol Hydroxylamine [extracellular space] <=> Tempol Hydroxylamine [periplasm]

1104. Tempol 1-O-Glucuronide And 4-O-Glucoside diffusion extracellular to periplasm (TPNO_1GLC_4Gtex)
   Tempol 1-O-Glucuronide And 4-O-Glucoside [extracellular space] <=> Tempol 1-O-Glucuronide And 4-O-Glucoside [periplasm]

1105. Glucuronate transport in via proton symport Tempol 1-O-Glucuronide And 4-O-Glucoside, periplasmatic (TPNO_1GLC_4Gt2pp)
   H+ [periplasm] + Tempol 1-O-Glucuronide And 4-O-Glucoside [periplasm] => H+ [cytosol] + Tempol 1-O-Glucuronide And 4-O-Glucoside [cytosol]

1106. Tempol 4-O-Glucuronide diffusion extracellular to periplasm (TPNO_4GLCtex)
   Tempol 4-O-Glucuronide [extracellular space] <=> Tempol 4-O-Glucuronide [periplasm]

1107. Glucuronate transport in via proton symport Tempol 4-O-Glucuronide, periplasmatic (TPNO_4GLCt2pp)
   H+ [periplasm] + Tempol 4-O-Glucuronide [periplasm] => H+ [cytosol] + Tempol 4-O-Glucuronide [cytosol]

1108. beta-glucuronidase reaction product export Tempol 4-O-Glucoside, periplasmatic (TPNO_4Gtepp)
   Tempol 4-O-Glucoside [cytosol] => Tempol 4-O-Glucoside [periplasm]

1109. Tempol 4-O-Glucoside diffusion extracellular to periplasm (TPNO_4Gtex)
   Tempol 4-O-Glucoside [extracellular space] <=> Tempol 4-O-Glucoside [periplasm]

1110. Trehalose diffusion extracellular to periplasm (TREtex)
   Trehalose [extracellular space] <=> Trehalose [periplasm]

1111. trehalose transport via PEP:Pyr PTS, periplasmatic (TREptspp), EC 2.7.1.69
   Phosphoenolpyruvate [cytosol] + Trehalose [periplasm] => Pyruvate [cytosol] + alpha,alpha-Trehalose 6-phosphate [cytosol]

1112. L-tryptophan diffusion extracellular to periplasm (TRP_Ltex)
   L-tryptophan [extracellular space] <=> L-tryptophan [periplasm]

1113. L-tryptophan reversible transport via proton symport, periplasmatic (TRPt2rpp)
   H+ [periplasm] + L-tryptophan [periplasm] <=> H+ [cytosol] + L-tryptophan [cytosol]

1114. thiomethyl-sulphoxide-acetaminophen-glucuronide diffusion extracellular to periplasm (TSACMGLUCtex)
   thiomethyl-sulphoxide-acetaminophen-glucuronide [extracellular space] <=> thiomethyl-sulphoxide-acetaminophen-glucuronide [periplasm]

1115. Glucuronate transport in via proton symport thiomethyl-sulphoxide-acetaminophen-glucuronide, periplasmatic (TSACMGLUCt2pp)
   H+ [periplasm] + thiomethyl-sulphoxide-acetaminophen-glucuronide [periplasm] => H+ [cytosol] + thiomethyl-sulphoxide-acetaminophen-glucuronide [cytosol]

1116. thiosulfate(2-) diffusion extracellular to periplasm (TSULtex)
   thiosulfate(2-) [extracellular space] <=> thiosulfate(2-) [periplasm]

1117. thiosulfate transport via ABC system, periplasmatic (TSULabcpp), EC 3.6.3.25
   ATP [cytosol] + H2O [cytosol] + thiosulfate(2-) [periplasm] => ADP [cytosol] + H+ [cytosol] + phosphate [cytosol] + thiosulfate(2-) [cytosol]

1118. tetradecanoate (n-C14:0) diffusion extracellular to periplasm (TTDCAtex)
   tetradecanoate (n-C14:0) [extracellular space] <=> tetradecanoate (n-C14:0) [periplasm]

1119. Tetradecanoate transport via proton symport, periplasmatic (TTDCAt2pp)
   H+ [periplasm] + tetradecanoate (n-C14:0) [periplasm] => H+ [cytosol] + tetradecanoate (n-C14:0) [cytosol]

1120. L-tyrosine diffusion extracellular to periplasm (TYR_Ltex)
   L-tyrosine [extracellular space] <=> L-tyrosine [periplasm]

1121. L-tyrosine reversible transport via proton symport, periplasmatic (TYRt2rpp)
   H+ [periplasm] + L-tyrosine [periplasm] <=> H+ [cytosol] + L-tyrosine [cytosol]

1122. uracil diffusion extracellular to periplasm (URAtex)
   uracil [extracellular space] <=> uracil [periplasm]

1123. uracil transport in via proton symport, periplasmatic (URAt2pp)
   H+ [periplasm] + uracil [periplasm] => H+ [cytosol] + uracil [cytosol]

1124. Uridine diffusion extracellular to periplasm (URItex)
   Uridine [extracellular space] <=> Uridine [periplasm]

1125. Uridine Transport in via Proton Symport Reversible, periplasmatic (URIt2rpp)
   H+ [periplasm] + Uridine [periplasm] <=> H+ [cytosol] + Uridine [cytosol]

1126. L-valine diffusion extracellular to periplasm (VAL_Ltex)
   L-valine [extracellular space] <=> L-valine [periplasm]

1127. L-valine transport via ABC system, periplasmatic (VALabcpp)
   ATP [cytosol] + H2O [cytosol] + L-valine [periplasm] => ADP [cytosol] + H+ [cytosol] + phosphate [cytosol] + L-valine [cytosol]

1128. L-valine reversible transport via proton symport, periplasmatic (VALt2rpp)
   H+ [periplasm] + L-valine [periplasm] <=> H+ [cytosol] + L-valine [cytosol]

1129. Xanthine diffusion extracellular to periplasm (XANtex)
   Xanthine [extracellular space] <=> Xanthine [periplasm]

1130. xanthine transport in via proton symport, periplasmatic (XANt2pp)
   H+ [periplasm] + Xanthine [periplasm] => H+ [cytosol] + Xanthine [cytosol]

1131. aldehydo-D-xylose diffusion extracellular to periplasm (XYL_Dtex)
   aldehydo-D-xylose [extracellular space] <=> aldehydo-D-xylose [periplasm]

1132. D-xylose transport via ABC system, periplasmatic (XYLabcpp)
   ATP [cytosol] + H2O [cytosol] + aldehydo-D-xylose [periplasm] => ADP [cytosol] + H+ [cytosol] + phosphate [cytosol] + aldehydo-D-xylose [cytosol]

1133. D-Xylose Reversible Transport, periplasmatic (XYLtpp)
   aldehydo-D-xylose [periplasm] <=> aldehydo-D-xylose [cytosol]

1134. Zinc diffusion extracellular to periplasm (ZN2tex)
   Zinc [extracellular space] <=> Zinc [periplasm]

1135. zinc transport via ABC system, periplasmatic (ZNabcpp), EC 3.6.3.5
   ATP [cytosol] + H2O [cytosol] + Zinc [periplasm] => ADP [cytosol] + H+ [cytosol] + phosphate [cytosol] + Zinc [cytosol]